A KEGG organism pathway
Organism: Cronobacter condimenti (Prokaryotes > Bacteria > Enterobacteria > Cronobacter) (part 1 of 2)
Derived from the reference map by orthology, which does not show that the pathway is active here.

Reaction sequence 1:
Step 1: L-Glutamate => L-Glutamyl-tRNA(Glu). tRNA(Glu) + L-Glutamate + ATP <=> L-Glutamyl-tRNA(Glu) + Diphosphate + AMP (R05578, EC 6.1.1.17). Catalysed by glutamyl-tRNA synthetase: gltX (AFK62_14275).
Step 2: L-Glutamyl-tRNA(Glu) => (S)-4-Amino-5-oxopentanoate. L-Glutamyl-tRNA(Glu) + NADPH + H+ <=> (S)-4-Amino-5-oxopentanoate + tRNA(Glu) + NADP+ (R04109, EC 1.2.1.70). Catalysed by glutamyl-tRNA reductase: hemA (AFK62_10940).
Step 3: (S)-4-Amino-5-oxopentanoate => 5-Aminolevulinate. 5-Aminolevulinate <=> (S)-4-Amino-5-oxopentanoate (R02272, EC 5.4.3.8). Catalysed by glutamate-1-semialdehyde 2,1-aminomutase: AFK62_03950.
Step 4: 5-Aminolevulinate => Porphobilinogen. 2 5-Aminolevulinate <=> Porphobilinogen + 2 H2O (R00036, EC 4.2.1.24). Catalysed by porphobilinogen synthase: AFK62_04780.
Step 5: Porphobilinogen => Hydroxymethylbilane. 4 Porphobilinogen + H2O <=> Hydroxymethylbilane + 4 Ammonia (R00084, EC 2.5.1.61). Catalysed by hydroxymethylbilane synthase: hemC (AFK62_01370).
Step 6: Hydroxymethylbilane => Uroporphyrinogen III. Hydroxymethylbilane <=> Uroporphyrinogen III + H2O (R03165, EC 4.2.1.75). Catalysed by uroporphyrinogen-III synthase: hemD (AFK62_01365).
Step 7: Uroporphyrinogen III => Coproporphyrinogen III. Uroporphyrinogen III <=> Coproporphyrinogen III + 4 CO2 (R03197, EC 4.1.1.37). Catalysed by uroporphyrinogen decarboxylase: hemE (AFK62_01755).
Step 8: Coproporphyrinogen III => Protoporphyrinogen IX. Coproporphyrinogen III + Oxygen <=> Protoporphyrinogen IX + 2 CO2 + 2 H2O (R03220, EC 1.3.3.3). Catalysed by coproporphyrinogen III oxidase: AFK62_14405. Alternatively: Coproporphyrinogen III + 2 S-Adenosyl-L-methionine <=> Protoporphyrinogen IX + 2 CO2 + 2 L-Methionine + 2 5'-Deoxyadenosine (R06895, EC 1.3.98.3). Catalysed by oxygen-independent coproporphyrinogen III oxidase: AFK62_19865.
Step 9: Protoporphyrinogen IX => Protoporphyrin. Protoporphyrinogen IX + 3 Quinone <=> Protoporphyrin + 3 Hydroquinone (R09489, EC 1.3.5.3). Catalysed by menaquinone-dependent protoporphyrinogen oxidase: hemG (AFK62_01585).
Step 10: Protoporphyrin => Heme. Protoporphyrin + Fe2+ <=> Heme + 2 H+ (R00310, EC 4.98.1.1). Catalysed by protoporphyrin/coproporphyrin ferrochelatase: AFK62_05385.

Reaction sequence 2:
Step 1: Malonyl-[acyl-carrier protein] => Malonyl-[acp] methyl ester. S-Adenosyl-L-methionine + Malonyl-[acyl-carrier protein] <=> S-Adenosyl-L-homocysteine + Malonyl-[acp] methyl ester (R09543, EC 2.1.1.197). Catalysed by malonyl-CoA O-methyltransferase: AFK62_06350.
Step 2: Malonyl-[acp] methyl ester => 3-Ketoglutaryl-[acp] methyl ester. Malonyl-[acp] methyl ester + Malonyl-[acyl-carrier protein] <=> 3-Ketoglutaryl-[acp] methyl ester + CO2 + Acyl-carrier protein (R10115, EC 2.3.1.179, 2.3.1.41). Catalysed by 3-oxoacyl-[acyl-carrier-protein] synthase I: AFK62_13615; 3-oxoacyl-[acyl-carrier-protein] synthase II: AFK62_07830.
Step 3: 3-Ketoglutaryl-[acp] methyl ester => 3-Hydroxyglutaryl-[acp] methyl ester. 3-Ketoglutaryl-[acp] methyl ester + NADPH + H+ <=> 3-Hydroxyglutaryl-[acp] methyl ester + NADP+ (R10116, EC 1.1.1.100). Catalysed by 3-oxoacyl-[acyl-carrier protein] reductase: fabG (AFK62_07820), AFK62_12025, AFK62_12030.
Step 4: 3-Hydroxyglutaryl-[acp] methyl ester => Enoylglutaryl-[acp] methyl ester. 3-Hydroxyglutaryl-[acp] methyl ester <=> Enoylglutaryl-[acp] methyl ester + H2O (R10117, EC 4.2.1.59). Catalysed by 3-hydroxyacyl-[acyl-carrier-protein] dehydratase: AFK62_04065.
Step 5: Enoylglutaryl-[acp] methyl ester => Glutaryl-[acp] methyl ester. Enoylglutaryl-[acp] methyl ester + NADPH + H+ <=> Glutaryl-[acp] methyl ester + NADP+ (R10118, EC 1.3.1.10). Catalysed by enoyl-[acyl-carrier protein] reductase I: AFK62_10505.
Step 6: Glutaryl-[acp] methyl ester => 3-Ketopimeloyl-[acp] methyl ester. Glutaryl-[acp] methyl ester + Malonyl-[acyl-carrier protein] <=> 3-Ketopimeloyl-[acp] methyl ester + CO2 + Acyl-carrier protein (R10119, EC 2.3.1.179, 2.3.1.41). Catalysed by 3-oxoacyl-[acyl-carrier-protein] synthase I: AFK62_13615; 3-oxoacyl-[acyl-carrier-protein] synthase II: AFK62_07830.
Step 7: 3-Ketopimeloyl-[acp] methyl ester => 3-Hydroxypimeloyl-[acp] methyl ester. 3-Ketopimeloyl-[acp] methyl ester + NADPH + H+ <=> 3-Hydroxypimeloyl-[acp] methyl ester + NADP+ (R10120, EC 1.1.1.100). Catalysed by 3-oxoacyl-[acyl-carrier protein] reductase: fabG, AFK62_12025, AFK62_12030.
Step 8: 3-Hydroxypimeloyl-[acp] methyl ester => Enoylpimeloyl-[acp] methyl ester. 3-Hydroxypimeloyl-[acp] methyl ester <=> Enoylpimeloyl-[acp] methyl ester + H2O (R10121, EC 4.2.1.59). Catalysed by 3-hydroxyacyl-[acyl-carrier-protein] dehydratase: AFK62_04065.
Step 9: Enoylpimeloyl-[acp] methyl ester => Pimeloyl-[acyl-carrier protein] methyl ester. Enoylpimeloyl-[acp] methyl ester + NADPH + H+ <=> Pimeloyl-[acyl-carrier protein] methyl ester + NADP+ (R10122, EC 1.3.1.10). Catalysed by enoyl-[acyl-carrier protein] reductase I: AFK62_10505.
Step 10: Pimeloyl-[acyl-carrier protein] methyl ester => Pimeloyl-[acyl-carrier protein]. Pimeloyl-[acyl-carrier protein] methyl ester + H2O <=> Pimeloyl-[acyl-carrier protein] + Methanol (R09725, EC 3.1.1.85). Catalysed by pimeloyl-[acyl-carrier protein] methyl ester esterase: AFK62_18675.

Reaction sequence 3:
Step 1: GTP => 2,5-Diamino-6-(5-phospho-D-ribosylamino)pyrimidin-4(3H)-one. GTP + 4 H2O <=> Formate + 2,5-Diamino-6-(5-phospho-D-ribosylamino)pyrimidin-4(3H)-one + 2 Orthophosphate (R00425, EC 3.5.4.25). Catalysed by GTP cyclohydrolase II: ribA (AFK62_10585).
Step 2: 2,5-Diamino-6-(5-phospho-D-ribosylamino)pyrimidin-4(3H)-one => 5-Amino-6-(5'-phosphoribosylamino)uracil. 2,5-Diamino-6-(5-phospho-D-ribosylamino)pyrimidin-4(3H)-one + H2O <=> 5-Amino-6-(5'-phosphoribosylamino)uracil + Ammonia (R03459, EC 3.5.4.26). Catalysed by diaminohydroxyphosphoribosylaminopyrimidine deaminase / 5-amino-6-(5-phosphoribosylamino)uracil reductase: ribD (AFK62_05000).
Step 3: 5-Amino-6-(5'-phosphoribosylamino)uracil => 5-Amino-6-(5'-phospho-D-ribitylamino)uracil. 5-Amino-6-(5'-phospho-D-ribitylamino)uracil + NADP+ <=> 5-Amino-6-(5'-phosphoribosylamino)uracil + NADPH + H+ (R03458, EC 1.1.1.193). Catalysed by diaminohydroxyphosphoribosylaminopyrimidine deaminase / 5-amino-6-(5-phosphoribosylamino)uracil reductase: ribD.
Step 4: 5-Amino-6-(5'-phospho-D-ribitylamino)uracil => 5-Amino-6-(1-D-ribitylamino)uracil. 5-Amino-6-(5'-phospho-D-ribitylamino)uracil + H2O <=> 5-Amino-6-(1-D-ribitylamino)uracil + Orthophosphate (R07280, EC 3.1.3.104). Catalysed by FMN hydrolase / 5-amino-6-(5-phospho-D-ribitylamino)uracil phosphatase: AFK62_06700; FMN hydrolase / 5-amino-6-(5-phospho-D-ribitylamino)uracil phosphatase: AFK62_01405.
Step 5: New starting compound: D-Ribulose 5-phosphate => L-3,4-Dihydroxybutan-2-one 4-phosphate. D-Ribulose 5-phosphate <=> L-3,4-Dihydroxybutan-2-one 4-phosphate + Formate (R07281, EC 4.1.99.12). Catalysed by 3,4-dihydroxy 2-butanone 4-phosphate synthase: ribB (AFK62_16515).
Step 6: 5-Amino-6-(1-D-ribitylamino)uracil + L-3,4-Dihydroxybutan-2-one 4-phosphate => 6,7-Dimethyl-8-(D-ribityl)lumazine. 5-Amino-6-(1-D-ribitylamino)uracil + L-3,4-Dihydroxybutan-2-one 4-phosphate <=> 6,7-Dimethyl-8-(D-ribityl)lumazine + 2 H2O + Orthophosphate (R04457, EC 2.5.1.78). Catalysed by 6,7-dimethyl-8-ribityllumazine synthase: ribH (AFK62_05005).
Step 7: 6,7-Dimethyl-8-(D-ribityl)lumazine => Riboflavin. 2 6,7-Dimethyl-8-(D-ribityl)lumazine <=> Riboflavin + 5-Amino-6-(1-D-ribitylamino)uracil (R00066, EC 2.5.1.9). Catalysed by riboflavin synthase: AFK62_08890.
Step 8: Riboflavin => FMN. ATP + Riboflavin <=> ADP + FMN (R00549, EC 2.7.1.26). Catalysed by riboflavin kinase / FMN adenylyltransferase: AFK62_03390.
Step 9: FMN => FAD. ATP + FMN <=> Diphosphate + FAD (R00161, EC 2.7.7.2). Catalysed by riboflavin kinase / FMN adenylyltransferase: AFK62_03390.

Reaction sequence 4:
Step 1: Chorismate <=> Isochorismate (R01717, EC 5.4.4.2). Catalysed by menaquinone-specific isochorismate synthase: AFK62_13345.
Step 2: Isochorismate => 2-Succinyl-5-enolpyruvyl-6-hydroxy-3-cyclohexene-1-carboxylate. Isochorismate + 2-Oxoglutarate <=> 2-Succinyl-5-enolpyruvyl-6-hydroxy-3-cyclohexene-1-carboxylate + CO2 (R08165, EC 2.2.1.9). Catalysed by 2-succinyl-5-enolpyruvyl-6-hydroxy-3-cyclohexene-1-carboxylate synthase: AFK62_13340.
Step 3: 2-Succinyl-5-enolpyruvyl-6-hydroxy-3-cyclohexene-1-carboxylate => (1R,6R)-6-Hydroxy-2-succinylcyclohexa-2,4-diene-1-carboxylate. 2-Succinyl-5-enolpyruvyl-6-hydroxy-3-cyclohexene-1-carboxylate <=> (1R,6R)-6-Hydroxy-2-succinylcyclohexa-2,4-diene-1-carboxylate + Pyruvate (R08166, EC 4.2.99.20). Catalysed by 2-succinyl-6-hydroxy-2,4-cyclohexadiene-1-carboxylate synthase: AFK62_13335.
Step 4: (1R,6R)-6-Hydroxy-2-succinylcyclohexa-2,4-diene-1-carboxylate => 2-Succinylbenzoate. 2-Succinylbenzoate + H2O <=> (1R,6R)-6-Hydroxy-2-succinylcyclohexa-2,4-diene-1-carboxylate (R04031, EC 4.2.1.113). Catalysed by o-succinylbenzoate synthase: AFK62_13325.
Step 5: 2-Succinylbenzoate => 2-Succinylbenzoyl-CoA. ATP + 2-Succinylbenzoate + CoA <=> AMP + Diphosphate + 2-Succinylbenzoyl-CoA (R04030, EC 6.2.1.26). Catalysed by o-succinylbenzoate---CoA ligase: AFK62_13320.
Step 6: 2-Succinylbenzoyl-CoA => 1,4-Dihydroxy-2-naphthoyl-CoA. 2-Succinylbenzoyl-CoA <=> 1,4-Dihydroxy-2-naphthoyl-CoA + H2O (R07263, EC 4.1.3.36). Catalysed by naphthoate synthase: AFK62_13330.
Step 7: 1,4-Dihydroxy-2-naphthoyl-CoA => 1,4-Dihydroxy-2-naphthoate. 1,4-Dihydroxy-2-naphthoyl-CoA + H2O <=> 1,4-Dihydroxy-2-naphthoate + CoA (R07262, EC 3.1.2.28). Catalysed by 1,4-dihydroxy-2-naphthoyl-CoA hydrolase: AFK62_08575.
Step 8: 1,4-Dihydroxy-2-naphthoate + all-trans-Polyprenyl diphosphate => Demethylmenaquinol. all-trans-Polyprenyl diphosphate + 1,4-Dihydroxy-2-naphthoate <=> Demethylmenaquinol + Diphosphate + CO2 (R10757, EC 2.5.1.74). Catalysed by 1,4-dihydroxy-2-naphthoate polyprenyltransferase: AFK62_01005.
Step 9: Demethylmenaquinol => Menaquinol. Demethylmenaquinol + S-Adenosyl-L-methionine <=> Menaquinol + S-Adenosyl-L-homocysteine (R09736, EC 2.1.1.163). Catalysed by demethylmenaquinone methyltransferase / 2-methoxy-6-polyprenyl-1,4-benzoquinol methylase: ubiE (AFK62_01500).

Reaction sequence 5:
Step 1: Chorismate <=> 4-Hydroxybenzoate. 4-Hydroxybenzoate + Pyruvate <=> Chorismate (R01302, EC 4.1.3.40). Catalysed by chorismate lyase: ubiC (AFK62_17915).
Step 2: 4-Hydroxybenzoate + all-trans-Polyprenyl diphosphate => 4-Hydroxy-3-polyprenylbenzoate. all-trans-Polyprenyl diphosphate + 4-Hydroxybenzoate <=> 4-Hydroxy-3-polyprenylbenzoate + Diphosphate (R05000, EC 2.5.1.39). Catalysed by 4-hydroxybenzoate polyprenyltransferase: AFK62_08850, ubiA (AFK62_17910).
Step 3: 4-Hydroxy-3-polyprenylbenzoate => 2-Polyprenylphenol. 2-Polyprenylphenol + CO2 <=> 4-Hydroxy-3-polyprenylbenzoate (R04985, EC 4.1.1.98). Catalysed by 4-hydroxy-3-polyprenylbenzoate decarboxylase: AFK62_01545; flavin prenyltransferase: AFK62_13555, AFK62_15610.
Step 4: 2-Polyprenylphenol => 2-Polyprenyl-6-hydroxyphenol. 2-Polyprenylphenol + NADPH + H+ + Oxygen <=> 2-Polyprenyl-6-hydroxyphenol + NADP+ + H2O (R08768, EC 1.14.13.240). Catalysed by 2-polyprenylphenol 6-hydroxylase: AFK62_16190.
Step 5: 2-Polyprenyl-6-hydroxyphenol => 2-Polyprenyl-6-methoxyphenol. 2-Polyprenyl-6-hydroxyphenol + S-Adenosyl-L-methionine <=> 2-Polyprenyl-6-methoxyphenol + S-Adenosyl-L-homocysteine (R08769, EC 2.1.1.222). Catalysed by 2-polyprenyl-6-hydroxyphenyl methylase / 3-demethylubiquinone-9 3-methyltransferase: AFK62_13255.
Step 6: 2-Polyprenyl-6-methoxyphenol => 2-Methoxy-6-all-trans-polyprenyl-1,4-benzoquinol. 2-Polyprenyl-6-methoxyphenol + Oxygen <=> 2-Methoxy-6-all-trans-polyprenyl-1,4-benzoquinol + H2O (R12658, EC 1.14.13.-). Catalysed by 2-octaprenyl-6-methoxyphenol hydroxylase: AFK62_16195.
Step 7: 2-Methoxy-6-all-trans-polyprenyl-1,4-benzoquinol => 5-Methoxy-2-methyl-3-(all-trans-polyprenyl)benzene-1,4-diol. S-Adenosyl-L-methionine + 2-Methoxy-6-all-trans-polyprenyl-1,4-benzoquinol <=> S-Adenosyl-L-homocysteine + 5-Methoxy-2-methyl-3-(all-trans-polyprenyl)benzene-1,4-diol (R09737, EC 2.1.1.201). Catalysed by demethylmenaquinone methyltransferase / 2-methoxy-6-polyprenyl-1,4-benzoquinol methylase: ubiE.
Step 8: 5-Methoxy-2-methyl-3-(all-trans-polyprenyl)benzene-1,4-diol => 3-Demethylubiquinol. 5-Methoxy-2-methyl-3-(all-trans-polyprenyl)benzene-1,4-diol + Reduced acceptor + Oxygen <=> 3-Demethylubiquinol + Acceptor + H2O (R12067, EC 1.14.99.60). Catalysed by 3-demethoxyubiquinol 3-hydroxylase: ubiF (AFK62_05895).
Step 9: 3-Demethylubiquinol => Ubiquinol. S-Adenosyl-L-methionine + 3-Demethylubiquinol <=> S-Adenosyl-L-homocysteine + Ubiquinol (R12657, EC 2.1.1.64). Catalysed by 2-polyprenyl-6-hydroxyphenyl methylase / 3-demethylubiquinone-9 3-methyltransferase: AFK62_13255.

Reaction sequence 6 (genes listed for only part of it):
Step 1: Sulfur-carrier protein => Adenylyl-[sulfur-carrier protein]. Sulfur-carrier protein + ATP <=> Adenylyl-[sulfur-carrier protein] + Diphosphate (R07459, EC 2.7.7.73). Catalysed by sulfur carrier protein ThiS adenylyltransferase: AFK62_01730.
Step 2: Adenylyl-[sulfur-carrier protein] => Thiocarboxy-[sulfur-carrier protein]. [Enzyme]-S-sulfanylcysteine + Adenylyl-[sulfur-carrier protein] + Reduced acceptor <=> AMP + Thiocarboxy-[sulfur-carrier protein] + [Enzyme]-cysteine + Acceptor (R07461, EC 2.8.1.4). Catalysed by tRNA uracil 4-sulfurtransferase: AFK62_05045.
Step 3: New starting compound: L-Tyrosine => Iminoglycine. L-Tyrosine + S-Adenosyl-L-methionine + Reduced acceptor <=> Iminoglycine + 4-Cresol + 5'-Deoxyadenosine + L-Methionine + Acceptor (R10246, EC 4.1.99.19). Catalysed by 2-iminoacetate synthase: thiH (AFK62_01715).
Step 4: 1-Deoxy-D-xylulose 5-phosphate + Iminoglycine + Thiocarboxy-[sulfur-carrier protein] => 2-[(2R,5Z)-2-Carboxy-4-methylthiazol-5(2H)-ylidene]ethyl phosphate. 1-Deoxy-D-xylulose 5-phosphate + Iminoglycine + Thiocarboxy-[sulfur-carrier protein] <=> 2-[(2R,5Z)-2-Carboxy-4-methylthiazol-5(2H)-ylidene]ethyl phosphate + Sulfur-carrier protein + 2 H2O (R10247, EC 2.8.1.10). Catalysed by thiazole synthase: AFK62_01720.
Step 5: 2-[(2R,5Z)-2-Carboxy-4-methylthiazol-5(2H)-ylidene]ethyl phosphate => 2-(2-Carboxy-4-methylthiazol-5-yl)ethyl phosphate. Reaction R09977. No gene is listed for this step.
Step 6: New starting compound: Aminoimidazole ribotide => 4-Amino-2-methyl-5-(phosphooxymethyl)pyrimidine. Aminoimidazole ribotide + S-Adenosyl-L-methionine <=> 4-Amino-2-methyl-5-(phosphooxymethyl)pyrimidine + 5'-Deoxyadenosine + L-Methionine + Formate + CO (R03472, EC 4.1.99.17). Catalysed by phosphomethylpyrimidine synthase: AFK62_01740.
Step 7: 4-Amino-2-methyl-5-(phosphooxymethyl)pyrimidine => 4-Amino-5-hydroxymethyl-2-methylpyrimidine diphosphate. ATP + 4-Amino-2-methyl-5-(phosphooxymethyl)pyrimidine <=> ADP + 4-Amino-5-hydroxymethyl-2-methylpyrimidine diphosphate (R04509, EC 2.7.4.7). Catalysed by hydroxymethylpyrimidine/phosphomethylpyrimidine kinase: AFK62_12750.
Step 8: 4-Amino-5-hydroxymethyl-2-methylpyrimidine diphosphate + 2-(2-Carboxy-4-methylthiazol-5-yl)ethyl phosphate => Thiamin monophosphate. 4-Amino-5-hydroxymethyl-2-methylpyrimidine diphosphate + 2-(2-Carboxy-4-methylthiazol-5-yl)ethyl phosphate <=> Thiamin monophosphate + Diphosphate + CO2 (R10712, EC 2.5.1.3). Catalysed by thiamine-phosphate pyrophosphorylase: AFK62_01735.
Step 9: Thiamin monophosphate => Thiamin diphosphate. ATP + Thiamin monophosphate <=> ADP + Thiamin diphosphate (R00617, EC 2.7.4.16). Catalysed by thiamine-monophosphate kinase: AFK62_05015.

Reaction sequence 7:
Step 1: L-Glutamyl-tRNA(Glu) => (S)-4-Amino-5-oxopentanoate. Reaction R04109 (hemA), as in step 2 of reaction sequence 1.
Step 2: (S)-4-Amino-5-oxopentanoate => 5-Aminolevulinate. Reaction R02272 (AFK62_03950), as in step 3 of reaction sequence 1.
Step 3: 5-Aminolevulinate => Porphobilinogen. Reaction R00036 (AFK62_04780), as in step 4 of reaction sequence 1.
Step 4: Porphobilinogen => Hydroxymethylbilane. Reaction R00084 (hemC), as in step 5 of reaction sequence 1.
Step 5: Hydroxymethylbilane => Uroporphyrinogen III. Reaction R03165 (hemD), as in step 6 of reaction sequence 1.
Step 6: Uroporphyrinogen III => Precorrin 2. 2 S-Adenosyl-L-methionine + Uroporphyrinogen III <=> 2 S-Adenosyl-L-homocysteine + Precorrin 2 (R03194, EC 2.1.1.107). Catalysed by uroporphyrin-III C-methyltransferase / precorrin-2 dehydrogenase / sirohydrochlorin ferrochelatase: AFK62_15695, cysG (AFK62_18470); uroporphyrin-III C-methyltransferase: AFK62_01360.
Step 7: Precorrin 2 => Sirohydrochlorin. Precorrin 2 + NAD+ <=> Sirohydrochlorin + NADH + H+ (R03947, EC 1.3.1.76). Catalysed by uroporphyrin-III C-methyltransferase / precorrin-2 dehydrogenase / sirohydrochlorin ferrochelatase: AFK62_15695, cysG.
Step 8: Sirohydrochlorin => Siroheme. Siroheme + 2 H+ <=> Fe2+ + Sirohydrochlorin (R02864, EC 4.99.1.4). Catalysed by uroporphyrin-III C-methyltransferase / precorrin-2 dehydrogenase / sirohydrochlorin ferrochelatase: AFK62_15695, cysG.

Reaction sequence 8:
Step 1: Chorismate <=> 4-Hydroxybenzoate. Reaction R01302 (ubiC), as in step 1 of reaction sequence 5.
Step 2: 4-Hydroxybenzoate + all-trans-Polyprenyl diphosphate => 4-Hydroxy-3-polyprenylbenzoate. Reaction R05000 (AFK62_08850, ubiA), as in step 2 of reaction sequence 5.
Step 3: 4-Hydroxy-3-polyprenylbenzoate => 2-Polyprenylphenol. Reaction R04985 (AFK62_01545, AFK62_13555, AFK62_15610), as in step 3 of reaction sequence 5.
Step 4: 2-Polyprenylphenol => 2-Polyprenyl-6-hydroxyphenol. 2-Polyprenylphenol + Prephenate + Acceptor <=> 2-Polyprenyl-6-hydroxyphenol + Phenylpyruvate + CO2 + Reduced acceptor (R13439, EC 1.97.1.15). Catalysed by 2-(all-trans-polyprenyl)phenol 6-hydroxylase (prephenate) UbiU: AFK62_02345; 2-(all-trans-polyprenyl)phenol 6-hydroxylase (prephenate) UbiV: AFK62_02340.
Step 5: 2-Polyprenyl-6-hydroxyphenol => 2-Polyprenyl-6-methoxyphenol. Reaction R08769 (AFK62_13255), as in step 5 of reaction sequence 5.
Step 6: 2-Polyprenyl-6-methoxyphenol => 2-Methoxy-6-all-trans-polyprenyl-1,4-benzoquinol. 2-Polyprenyl-6-methoxyphenol + Prephenate + Acceptor <=> 2-Methoxy-6-all-trans-polyprenyl-1,4-benzoquinol + Phenylpyruvate + CO2 + Reduced acceptor (R13440, EC 1.97.1.15). Catalysed by 2-(all-trans-polyprenyl)phenol 6-hydroxylase (prephenate) UbiU: AFK62_02345; 2-(all-trans-polyprenyl)phenol 6-hydroxylase (prephenate) UbiV: AFK62_02340.
Step 7: 2-Methoxy-6-all-trans-polyprenyl-1,4-benzoquinol => 5-Methoxy-2-methyl-3-(all-trans-polyprenyl)benzene-1,4-diol. Reaction R09737 (ubiE), as in step 7 of reaction sequence 5.
Step 8: 5-Methoxy-2-methyl-3-(all-trans-polyprenyl)benzene-1,4-diol => 3-Demethylubiquinol. 5-Methoxy-2-methyl-3-(all-trans-polyprenyl)benzene-1,4-diol + Prephenate + Acceptor <=> 3-Demethylubiquinol + Phenylpyruvate + CO2 + Reduced acceptor (R13441, EC 1.97.1.15). Catalysed by 2-(all-trans-polyprenyl)phenol 6-hydroxylase (prephenate) UbiU: AFK62_02345; 2-(all-trans-polyprenyl)phenol 6-hydroxylase (prephenate) UbiV: AFK62_02340.
Step 9: 3-Demethylubiquinol => Ubiquinol. Reaction R12657 (AFK62_13255), as in step 9 of reaction sequence 5.

Reaction sequence 9 (genes listed for only part of it):
Step 1: GTP => Formamidopyrimidine nucleoside triphosphate. GTP + H2O <=> Formamidopyrimidine nucleoside triphosphate (R00428, EC 3.5.4.16). Catalysed by GTP cyclohydrolase IA: folE (AFK62_12930).
Step 2: Formamidopyrimidine nucleoside triphosphate => 2,5-Diaminopyrimidine nucleoside triphosphate. Formamidopyrimidine nucleoside triphosphate + H2O <=> 2,5-Diaminopyrimidine nucleoside triphosphate + Formate (R05046, EC 3.5.4.16). Catalysed by GTP cyclohydrolase IA: folE.
Step 3: 2,5-Diaminopyrimidine nucleoside triphosphate <=> 2,5-Diamino-6-(5'-triphosphoryl-3',4'-trihydroxy-2'-oxopentyl)-amino-4-oxopyrimidine (R05048, EC 3.5.4.16). Catalysed by GTP cyclohydrolase IA: folE.
Step 4: 2,5-Diamino-6-(5'-triphosphoryl-3',4'-trihydroxy-2'-oxopentyl)-amino-4-oxopyrimidine => 7,8-Dihydroneopterin 3'-triphosphate. 7,8-Dihydroneopterin 3'-triphosphate + H2O <=> 2,5-Diamino-6-(5'-triphosphoryl-3',4'-trihydroxy-2'-oxopentyl)-amino-4-oxopyrimidine (R04639, EC 3.5.4.16). Catalysed by GTP cyclohydrolase IA: folE.
Step 5: 7,8-Dihydroneopterin 3'-triphosphate => Dihydroneopterin phosphate. 7,8-Dihydroneopterin 3'-triphosphate + H2O <=> Dihydroneopterin phosphate + Diphosphate (R04638, EC 3.6.1.67). Catalysed by dihydroneopterin triphosphate diphosphatase: nudB (AFK62_11610).
Step 6: Dihydroneopterin phosphate => 7,8-Dihydroneopterin. Reaction R04621. No gene is listed for this step.
Step 7: 7,8-Dihydroneopterin => 6-(Hydroxymethyl)-7,8-dihydropterin. 7,8-Dihydroneopterin <=> Glycolaldehyde + 6-(Hydroxymethyl)-7,8-dihydropterin (R03504, EC 4.1.2.25). Catalysed by 7,8-dihydroneopterin aldolase/epimerase/oxygenase: folB (AFK62_16560).
Step 8: 6-(Hydroxymethyl)-7,8-dihydropterin => 6-Hydroxymethyl-7,8-dihydropterin diphosphate. ATP + 6-(Hydroxymethyl)-7,8-dihydropterin <=> AMP + 6-Hydroxymethyl-7,8-dihydropterin diphosphate (R03503, EC 2.7.6.3). Catalysed by 2-amino-4-hydroxy-6-hydroxymethyldihydropteridine diphosphokinase: AFK62_03890.
Step 9: From the product of step 7: 6-(Hydroxymethyl)-7,8-dihydropterin => Dihydropteroate. 6-(Hydroxymethyl)-7,8-dihydropterin + 4-Aminobenzoate <=> Dihydropteroate + H2O (R03066, EC 2.5.1.15). Catalysed by dihydropteroate synthase: folP (AFK62_02250).
Step 10: From the product of step 8: 6-Hydroxymethyl-7,8-dihydropterin diphosphate => Dihydropteroate. 6-Hydroxymethyl-7,8-dihydropterin diphosphate + 4-Aminobenzoate <=> Diphosphate + Dihydropteroate (R03067, EC 2.5.1.15). Catalysed by dihydropteroate synthase: folP.
Step 11: Dihydropteroate => Dihydrofolate. ATP + Dihydropteroate + L-Glutamate <=> ADP + Orthophosphate + Dihydrofolate (R02237, EC 6.3.2.12, 6.3.2.17). Catalysed by dihydrofolate synthase / folylpolyglutamate synthase: AFK62_13575.
Step 12: Dihydrofolate <=> Tetrahydrofolate. Tetrahydrofolate + NAD+ <=> Dihydrofolate + NADH + H+ (R00936, EC 1.5.1.3). Catalysed by dihydrofolate reductase: folA (AFK62_03475). Alternatively: Tetrahydrofolate + NADP+ <=> Dihydrofolate + NADPH + H+ (R00939, EC 1.5.1.3). Catalysed by dihydrofolate reductase: folA.

Reaction sequence 10:
Step 1: D-Erythrose 4-phosphate <=> 4-Phospho-D-erythronate. D-Erythrose 4-phosphate + NAD+ + H2O <=> 4-Phospho-D-erythronate + NADH + H+ (R01825, EC 1.2.1.72). Catalysed by D-erythrose 4-phosphate dehydrogenase: gapA (AFK62_16260).

This pathway is Biosynthesis of cofactors - Cronobacter condimenti.
KEGG pathway ccon01240
Class: Pathway map
